Andres (Talon-Jost/SynCom): L-leucine degradation V (oxidative Stickland reaction)
Organism: an organism or community that the file does not name
3 reactions and 1 gene.

1. L-Leucine:2-oxoglutarate aminotransferase (rxn00806_c0), EC 2.6.1.42
   2-Oxoglutarate + L-Leucine <-> L-Glutamate + 4MOP  (cytosol)
   Genes: gnl_DSMZ_unitig_0_quiver_consensus_2555692_2554706

2. L-Valine:2-oxoglutarate aminotransferase (rxn00903_c0), EC 2.6.1.42
   2-Oxoglutarate + L-Valine <-> L-Glutamate + 3-Methyl-2-oxobutanoate  (cytosol)
   Genes: gnl_DSMZ_unitig_0_quiver_consensus_2555692_2554706

3. L-Isoleucine:2-oxoglutarate aminotransferase (rxn01575_c0), EC 2.6.1.42
   2-Oxoglutarate + L-Isoleucine <-> L-Glutamate + 3MOP  (cytosol)
   Genes: gnl_DSMZ_unitig_0_quiver_consensus_2555692_2554706